One subsystem of Lactobacillus mucosae strain KHPX11 (Tjmoutinho/Lactobacillus), a genome-scale metabolic model of Limosilactobacillus mucosae: 9 reactions and 8 genes.
The model file names no subsystems; reactions are grouped by the subsystem or pathway that their identifiers have in BiGG, VMH, KEGG or MetaCyc, so a group may be only a fragment of its pathway.

1. sn-Glycero-3-phosphocholine glycerophosphohydrolase, EC 3.1.4.2, 3.1.4.46
   H2O + Glycerophosphocholine => H+ + Glycerol-3-phosphate + Choline  (cytosol)
   Genes: 97478_._21_._peg_._1071 or 97478_._21_._peg_._1177

2. sn-Glycerol-3-phosphate:NADP+ 2-oxidoreductase, EC 1.1.1.94
   NADP + Glycerol-3-phosphate <=> NADPH + H+ + Glycerone-phosphate  (cytosol)
   Genes: 97478_._21_._peg_._758 or 97478_._21_._peg_._758

3. sn-Glycerol-3-phosphate:NAD+ 2-oxidoreductase, EC 1.1.1.8, 1.1.1.94
   NAD + Glycerol-3-phosphate <=> NADH + H+ + Glycerone-phosphate  (cytosol)
   Genes: 97478_._21_._peg_._758 or 97478_._21_._peg_._758

4. Acyl-CoA:glycerone-phosphate O-acyltransferase, EC 2.3.1.42
   Glycerone-phosphate + Acyl-CoA <=> CoA + Acylglycerone phosphate  (cytosol)
   Genes: 97478_._21_._peg_._114 or 97478_._21_._peg_._513

5. sn-Glycero-3-phosphoethanolamine glycerophosphohydrolase, EC 3.1.4.2, 3.1.4.46
   H2O + Glycerophosphoethanolamine <=> H+ + Glycerol-3-phosphate + Aminoethanol  (cytosol)
   Genes: 97478_._21_._peg_._1071 or 97478_._21_._peg_._1177

6. CTP:sn-glycerol-3-phosphate cytidylyltransferase, EC 2.7.7.39
   CTP + Glycerol-3-phosphate => PPi + CDPglycerol  (cytosol)

7. ethanolamine ammonia-lyase (acetaldehyde-forming), EC 4.3.1.7
   Aminoethanol <=> NH3 + Acetaldehyde  (cytosol)
   Genes: 97478_._21_._peg_._1506

8. ATP:choline phosphotransferase, EC 2.7.1.32
   ATP + Choline <=> ADP + H+ + Phosphocholine  (cytosol)
   Genes: 97478_._21_._peg_._346

9. CTP:ethanolamine-phosphate cytidylyltransferase, EC 2.7.7.14
   CTP + Phosphoethanolamine <=> PPi + CDPethanolamine  (cytosol)
   Genes: 97478_._21_._peg_._469

Genes: 97478_._21_._peg_._1506, 97478_._21_._peg_._758, 97478_._21_._peg_._1071, 97478_._21_._peg_._1177, 97478_._21_._peg_._469, 97478_._21_._peg_._346, 97478_._21_._peg_._114, 97478_._21_._peg_._513

Subsystem: Glycerophospholipid metabolism